Generated by homology with MetaCyc database (JunGeng/Microbiota-D3): Calvin-Benson-Bassham cycle
Organism: Lactobacillus gasseri ATCC 33323 = JCM 1131
5 reactions and 5 genes.

1. fructose-bisphosphate aldolase;fructose-1,6-bisphosphate aldolase;D-fructose-1,6-bisphosphate D-glyceraldehyde-3-phosphate-lyase (glycerone-phosphate-forming);fructose bisphosphate aldolase;D-fructose 1,6-bisphosphate aldolase, EC 4.1.2.13
   beta-D-fructose 1,6-bisphosphate <-> glycerone phosphate + D-glyceraldehyde 3-phosphate  (system)
   Genes: LGAS_RS02295 [WP_003647684.1]

2. triose phosphate isomerase;D-glyceraldehyde-3-phosphate aldose-ketose-isomerase;triosephosphate isomerase;triose-phosphate isomerase, EC 5.3.1.1
   D-glyceraldehyde 3-phosphate <-> glycerone phosphate  (system)
   Genes: tpiA [WP_003647014.1]

3. ribose-5-phosphate isomerase;ribose-5-phosphate isomerase A;ribose 5-phosphate isomerase, EC 5.3.1.6
   ribose-5-phosphate <-> D-ribulose 5-phosphate  (system)
   Genes: rpiA [WP_003647601.1]

4. ribulose-phosphate 3-epimerase;ribulose phosphate 3-epimerase;pentose-5-phosphate 3-epimerase, EC 5.1.3.1
   D-ribulose 5-phosphate <-> D-xylulose 5-phosphate  (system)
   Genes: rpe [WP_003647524.1]

5. phosphoglycerate kinase;3-phosphoglycerate kinase, EC 2.7.2.3
   ATP + 3-phospho-D-glycerate <-> ADP + 3-phospho-D-glyceroyl-phosphate  (system)
   Genes: LGAS_RS06420 [WP_003647013.1]